One subsystem of AGORA2 Acinetobacter baumannii AB TG27339, a genome-scale metabolic model of Acinetobacter baumannii AB TG27339, version 2.01: 14 reactions and 16 genes.

1. formamidase, EC 3.5.1.49
   Formamide + H2O -> Formate + Ammonium  (cytosol)

2. Formate Dehydrogenase, EC 1.2.1.2
   Formate + NAD+ -> CO2 + NADH  (cytosol)
   Genes: B784_RS0111390 or B784_RS0111385
   Rhea 15988; KEGG R00519; MetaNetX MNXR99475

3. glu-L[c]:ferredoxin oxidoreductase (transaminating), EC 1.4.7.1
   Oxidized ferredoxin + 2 L-glutamate <-> 2-Oxoglutarate + Reduced ferredoxin + L-glutamine  (cytosol)
   Genes: 1221287.3.828_5.peg
   MetaNetX MNXR35431

4. Glyoxylate synthase, reversible, EC 2.3.3.9
   CoA + H+ + L-malate <-> Acetyl-CoA + glyoxylate + H2O  (cytosol)
   Genes: 1221287.3.3463_45.peg
   MetaNetX MNXR3388

5. Glyoxylate Oxidase
   glyoxylate + H2O + NAD+ -> 2 H+ + NADH + oxalate(2-)  (cytosol)
   Genes: B784_RS0103985 or B784_RS0103125 or B784_RS0114655 or B784_RS0112100 or B784_RS0109160
   MetaNetX MNXR100304

6. Glycolate dehydrogenase (NAD), EC 1.1.1.26
   glyoxylate + H+ + NADH -> glycolate + NAD+  (cytosol)
   Genes: B784_RS0115825 and B784_RS0115825
   MetaNetX MNXR2759

7. Glycolate Dehydrogenase (NADP), EC 1.1.1.79
   glyoxylate + H+ + NADPH -> glycolate + NADP+  (cytosol)
   Genes: B784_RS0115825 and B784_RS0115825
   Rhea 10995; KEGG R00465; MetaNetX MNXR100332

8. hydroxypyruvate isomerase, EC 5.3.1.22
   3-hydroxypyruvate <-> 2-Hydroxy-3-oxopropanoate  (cytosol)
   Genes: B784_RS0115505
   MetaNetX MNXR3014

9. tartronate semialdehyde reductase irreversible
   2-Hydroxy-3-oxopropanoate + H+ + NADH -> D-glycerate + NAD+  (cytosol)
   Genes: B784_RS0118910

10. (R,R)-tartrate carboxy-lyase (D-glycerate-forming), EC 4.1.1.73
   H+ + L-tartrate <-> CO2 + D-glycerate  (cytosol)
   Genes: B784_RS0113370 and B784_RS0113370
   MetaNetX MNXR93735

11. tartronate semialdehyde reductase, NADP, EC 1.1.1.60
   2-Hydroxy-3-oxopropanoate + H+ + NADPH <-> D-glycerate + NADP+  (cytosol)
   Genes: B784_RS0118910
   MetaNetX MNXR6034

12. Phosphoglycolate Phosphatase, EC 3.1.3.18
   2-phosphonatoglycolate(3-) + H2O -> glycolate + phosphate  (cytosol)
   Genes: B784_RS0113235 or B784_RS0107160 or B784_RS0107910
   MetaNetX MNXR4193

13. tartrate dehydrogenase, EC 1.1.1.93
   NAD+ + L-tartrate <-> H+ + NADH + Oxaloglycolate  (cytosol)
   Genes: B784_RS0113370 and B784_RS0113370
   MetaNetX MNXR93883

14. meso-Tartaric acid:NAD+ oxidoreductase, EC 1.1.1.93
   NAD+ + meso-Tartrate <-> H+ + NADH + Oxaloglycolate  (cytosol)
   Genes: B784_RS0113370 and B784_RS0113370
   MetaNetX MNXR7120

Genes: B784_RS0111390, B784_RS0111385, 1221287.3.828_5.peg, B784_RS0103985, B784_RS0103125, B784_RS0114655, B784_RS0112100, B784_RS0109160, 1221287.3.3463_45.peg, B784_RS0115825, B784_RS0115505, B784_RS0113235, B784_RS0107160, B784_RS0107910, B784_RS0113370, B784_RS0118910

Subsystem: Glyoxylate and dicarboxylate metabolism